One subsystem of Model Exported from COBRA Toolbox (emilpaulitz/PCM), a genome-scale metabolic model of an organism or community that the file does not name: 7 reactions and 1 gene.

1. galactosylglycerol galactohydrolase, EC 3.2.1.22
   H2O, water + 3-beta-D-Galactosyl-sn-glycerol -> Glycerol + D-Galactose  (chloroplast)
   Note: Evidence and GPR from Uniprot or BRENDA

2. D-galactose 1-epimerase;, EC 5.1.3.3
   D-Galactose <-> alpha-D-Galactose  (chloroplast)
   Note: Unclear enzyme, but required to connect metabolism

3. ATP:alpha-D-galactose 1-phosphotransferase, EC 2.7.1.6
   Adenosine 5-triphosphate + H+, proton + alpha-D-Galactose <-> Adenosine 5-diphosphate + alpha-D-Galactose 1-phosphate  (chloroplast)
   Note: Evidence and GPR from Uniprot or BRENDA

4. UDP-glucose:alpha-D-galactose-1-phosphate uridylyltransferase, EC 2.7.7.12
   UDP-Glucose + alpha-D-Galactose 1-phosphate <-> UDP-alpha-D-galactose + 2 H+, proton + Glucose 1-phosphate  (chloroplast)
   Note: Evidence and GPR from Uniprot or BRENDA

5. UTP:alpha-D-galactose-1-phosphate uridylyltransferase, EC 2.7.7.10, 2.7.7.64
   Uridine triphosphate + alpha-D-Galactose 1-phosphate <-> Diphosphate, Pyrophosphate + UDP-alpha-D-galactose + H+, proton  (chloroplast)
   Note: Evidence and GPR from Uniprot or BRENDA

6. alpha-D-Glucose 1-phosphate 1,6-phosphomutase, EC 5.4.2.2
   2 H+, proton + Glucose 1-phosphate <-> alpha-D-Glucose 6-phosphate  (chloroplast)
   Genes: ATSus_1_5G50630

7. sucrose glucohydrolase, EC 3.2.1.10, 3.2.1.20, 3.2.1.26, 3.2.1.48
   H2O, water + Sucrose -> Glucose + D-Fructose  (chloroplast)
   Note: Evidence and GPR from Uniprot or BRENDA

Subsystem: Galactose metabolism